Lactobacillus plantarum WCFS1 (Tjmoutinho/Lactobacillus): Fatty acid biosynthesis
Organism: Lactiplantibacillus plantarum WCFS1
18 reactions and 5 genes.
The model file names no subsystems; reactions are grouped by the subsystem or pathway that their identifiers have in BiGG, VMH, KEGG or MetaCyc, so a group may be only a fragment of its pathway.

reaction | equation | compartment | EC | gene rule | PMID
Dodecanoyl-[acyl-carrier protein]:malonyl-CoA C-acyltransferase(decarboxylating, oxoacyl- and enoyl-reducing) | NADH + 2 H+ + (2E)-Dodecenoyl-[acp] => NAD + Dodecanoyl-ACP | cytosol | 1.3.1.9, 2.3.1.86 | 220668_._9_._peg_._1420 | -
dodecanoyl-[acyl-carrier-protein]:malonyl-[acyl-carrier-protein] C-acyltransferase (decarboxylating) | Dodecanoyl-ACP + Malonyl-acyl-carrierprotein- => CO2 + 3-oxotetradecanoyl-acp + ACP | cytosol | 2.3.1.179, 2.3.1.180, 2.3.1.41 | (220668_._9_._peg_._1410 or 220668_._9_._peg_._492) and 220668_._9_._peg_._1414 | -
[Acyl-carrier-protein] acetyltransferase | CoA + H+ + hexadecanoyl-acp <=> Palmitoyl-CoA + ACP | cytosol | - | 220668_._9_._peg_._1412 | -
Malonyl-CoA:[acyl-carrier-protein] S-malonyltransferase | H+ + Malonyl-CoA + ACP <=> CoA + Malonyl-acyl-carrierprotein- | cytosol | 2.3.1.39, 2.3.1.85, 2.3.1.86 | 220668_._9_._peg_._1412 | -
butyryl-[acyl-carrier protein]:malonyl-[acyl-carrier-protein] C-acyltransferase (decarboxylating) | Butyryl-ACP + Malonyl-acyl-carrierprotein- => CO2 + 3-Oxohexanoyl-[acp] + ACP | cytosol | 2.3.1.179, 2.3.1.180, 2.3.1.41 | (220668_._9_._peg_._1410 or 220668_._9_._peg_._492) and 220668_._9_._peg_._1414 | -
acetyl-CoA:[acyl-carrier-protein] S-acetyltransferase | Acetyl-CoA + ACP <=> CoA + Acetyl-ACP | cytosol | 2.3.1.179, 2.3.1.180, 2.3.1.38 | (220668_._9_._peg_._1410 or 220668_._9_._peg_._492) and 220668_._9_._peg_._1414 | -
Acyl-[acyl-carrier-protein]:malonyl-[acyl-carrier-protein] C-acyltransferase (decarboxylating) | Malonyl-acyl-carrierprotein- + Acetyl-ACP => CO2 + Acetoacetyl-ACP + ACP | cytosol | 2.3.1.179, 2.3.1.180, 2.3.1.41 | (220668_._9_._peg_._1410 or 220668_._9_._peg_._492) and 220668_._9_._peg_._1414 | -
hexanoyl-[acyl-carrier protein]:malonyl-[acyl-carrier-protein] C-acyltransferase (decarboxylating) | H+ + Hexanoyl-ACP + Malonyl-acyl-carrierprotein- => CO2 + 3-oxooctanoyl-acp + ACP | cytosol | 2.3.1.179, 2.3.1.180, 2.3.1.41 | (220668_._9_._peg_._1410 or 220668_._9_._peg_._492) and 220668_._9_._peg_._1414 | -
Decanoyl-[acyl-carrier protein]:malonyl-[acyl-carrier-protein] C-acyltransferase (decarboxylating) | Decanoyl-ACP + Malonyl-acyl-carrierprotein- => CO2 + 3-oxododecanoyl-acp + ACP | cytosol | 2.3.1.179, 2.3.1.180, 2.3.1.41 | (220668_._9_._peg_._1410 or 220668_._9_._peg_._492) and 220668_._9_._peg_._1414 | -
Tetradecanoyl-[acyl-carrier protein]:malonyl-[acyl-carrier-protein] C-acyltransferase (decarboxylating) | Myristoyl-ACP + Malonyl-acyl-carrierprotein- => CO2 + 3-oxohexadecanoyl-acp + ACP | cytosol | 2.3.1.179, 2.3.1.180, 2.3.1.41 | (220668_._9_._peg_._1410 or 220668_._9_._peg_._492) and 220668_._9_._peg_._1414 | -
Octanoyl-[acyl-carrier protein]:malonyl-[acyl-carrier-protein] C-acyltransferase (decarboxylating) | Octanoyl-ACP + Malonyl-acyl-carrierprotein- => CO2 + 3-oxodecanoyl-acp + ACP | cytosol | 2.3.1.179, 2.3.1.180, 2.3.1.41 | (220668_._9_._peg_._1410 or 220668_._9_._peg_._492) and 220668_._9_._peg_._1414 | -
Decanoyl-[acyl-carrier protein]:malonyl-CoA C-acyltransferase(decarboxylating, oxoacyl- and enoyl-reducing) | NADH + 2 H+ + (2E)-Decenoyl-[acp] => NAD + Decanoyl-ACP | cytosol | 1.3.1.9, 2.3.1.86 | 220668_._9_._peg_._1420 | -
Butyryl-[acyl-carrier protein]:malonyl-CoA C-acyltransferase(decarboxylating, oxoacyl- and enoyl-reducing) | NADH + 2 H+ + But-2-enoyl-[acyl-carrier protein] => NAD + Butyryl-ACP | cytosol | 1.3.1.9, 2.3.1.86 | 220668_._9_._peg_._1420 | -
rxn07579 | NADH + H+ + (2E)-Octadecenoyl-[acp] <=> NAD + Stearoyl-[acyl-carrier protein] | cytosol | 1.3.1.-, 1.3.1.9 | 220668_._9_._peg_._1420 | -
Octanoyl-[acyl-carrier protein]:malonyl-CoA C-acyltransferase(decarboxylating, oxoacyl- and enoyl-reducing) | NADH + H+ + (2E)-Octenoyl-[acp] => NAD + Octanoyl-ACP | cytosol | 1.3.1.9, 2.3.1.86 | 220668_._9_._peg_._1420 | -
Hexadecanoyl-[acyl-carrier protein]:malonyl-CoA C-acyltransferase(decarboxylating, oxoacyl- and enoyl-reducing) | NADH + H+ + (2E)-Hexadecenoyl-[acp] => NAD + hexadecanoyl-acp | cytosol | 1.3.1.9, 2.3.1.86 | 220668_._9_._peg_._1420 | -
Tetradecanoyl-[acyl-carrier protein]:malonyl-CoA C-acyltransferase(decarboxylating, oxoacyl- and enoyl-reducing) | NADH + 2 H+ + (2E)-Tetradecenoyl-[acp] => NAD + Myristoyl-ACP | cytosol | 1.3.1.9, 2.3.1.86 | 220668_._9_._peg_._1420 | -
Hexanoyl-[acyl-carrier protein]:malonyl-CoA C-acyltransferase(decarboxylating, oxoacyl- and enoyl-reducing) | NADH + H+ + (2E)-Hexenoyl-[acp] => NAD + Hexanoyl-ACP | cytosol | 1.3.1.9, 2.3.1.86 | 220668_._9_._peg_._1420 | -

Genes: 220668_._9_._peg_._1410, 220668_._9_._peg_._492, 220668_._9_._peg_._1414, 220668_._9_._peg_._1420, 220668_._9_._peg_._1412